Pathway: Lysosome - Streptomyces sp. ID38640
KEGG pathway stid04142
Organism: Streptomyces sp. ID38640 (Prokaryotes > Bacteria > Actinomycetota > Streptomyces)
Derived from the reference map by orthology, which does not show that the pathway is active here.
Only part of this genome's gene assignments is listed here.
Class: Cellular Processes > Transport and catabolism

Genes:
G7Z12_26585: exo-alpha-sialidase [K01186; EC 3.2.1.18]
G7Z12_05275: glucosylceramidase [K01201; EC 3.2.1.45]
